Exchange and demand reactions in Clostridium ventriculi 2789STDY5834858
Subsystem of EMBL GEMs Clostridium ventriculi 2789STDY5834858, a genome-scale metabolic model of Clostridium ventriculi 2789STDY5834858. It holds 135 reactions.

Boundary reactions, extracellular space, both ways: D-Glucose; H2O; H+; 2 Hydroxymethyl phenol; 2-Phosphoglycolate; 3,4-Dihydroxybenzoate; L-Leucine; 3-Oxoadipate; L-alanine-D-glutamate-meso-2,6-diaminoheptanedioate; 4-Hydroxybenzaldehyde; L-Alanine; Chloride; 5-Methylthio-D-ribose; Dextrin; L-Arabinose; L Arabinitol; 4-Aminobutanoate; Acetaldehyde; Choline; Phosphate; Riboflavin; Adenosine; Ammonium; Adenine; L-Malate; D-Alanyl-D-alanine; L-Cysteine; D-Alanine; L-Arginine; Cys-Gly; Maltose; Maltotriose; N-Acetyl-D-glucosamine(anhydrous)N-Acetylmuramic acid; Fe3+; Arbutin; L-Lysine; Ornithine; L-Ascorbate; Potassium; Cellobiose; Methanol; Alpha Methyl D glucoside; Beta Methylglucoside; Butyrate (n-C4:0); Benzaldehyde; Benzoate; Calcium; 1,5-Diaminopentane; Citrate; Magnesium; Mn2+; Co2+; Zinc; Succinate; CO2; Carbon monoxide; Cu2+; Cyanate; O2; L-Glutamate; Cytidine; Deoxyadenosine; Deoxycytidine; Deoxyribose; DTMP; Deoxyuridine; D-Galacturonate; Fe2+; Folate; D-Fructose; Sn-Glycero-3-phosphoethanolamine; Reduced glutathione; D-Glucuronate; Glycine betaine; Glycerol; Oxidized glutathione; Hydrogen peroxide; Guanine; Hydrogen sulfide; Protoheme; L-Histidine; 4-Hydroxyphenylacetate; Hydroquinone; Hypoxanthine; Indole 3 acetaldehyde; L-Isoleucine; Lactose; L-Lactate; Laminaribiose; Laminarin (n=30 repeat units, beta -1,3 glc); Two linked disacharide pentapeptide murein units (uncrosslinked, middle of chain); Two disacharide linked murein units, pentapeptide crosslinked tetrapeptide (A2pm->D-ala) (middle of chain); Two disacharide linked murein units, pentapeptide corsslinked tripeptide (A2pm->A2pm) (middle of chain); Three linked disacharide pentapeptide murein units (uncrosslinked, middle of chain); Three disacharide linked murein units (pentapeptide crosslinked tetrapeptide (A2pm->D-ala) tetrapeptide corsslinked tetrapeptide (A2pm->D-ala)) (middle of chain); Two disacharide linked murein units, tetrapeptide corsslinked tetrapeptide (A2pm->D-ala) (middle of chain); Three disacharide linked murein units (tetrapeptide crosslinked tetrapeptide (A2pm->D-ala) & tetrapeptide corsslinked tetrapeptide (A2pm->D-ala)) (middle of chain); Two linked disacharide pentapeptide and tetrapeptide murein units (uncrosslinked, middle of chain); Two linked disacharide tetrapeptide murein units (uncrosslinked, middle of chain); Two linked disacharide tetrapeptide and tripeptide murein units (uncrosslinked, middle of chain); Two linked disacharide pentapeptide and tripeptide murein units (uncrosslinked, middle of chain); Melibiose; D-Mannitol; Molybdate; Undecaprenyl-diphospho-N-acetylmuramoyl-(N-acetylglucosamine)-L-ala-D-glu-meso-2,6-diaminopimeloyl-D-ala-D-ala; Undecaprenyl diphosphate; Methanesulfonate; NMN; Nitrite; Nitrate; Nitric oxide; Uridine; Undecaprenyl diphosphate galactose-rhamnose-mannose-abequose-acetyl; L Ornithine; Putrescine; Pullulan (n=1200 repeat units, alpha-1,4 and alph-1,6 bounds); Sulfate; Urate; L-Valine; Raffinose; Spermidine; Urea; Salicin; D-Sorbitol; Sulfur; Sucrose; L-tartrate; Thymidine; Undecaprenyl phosphate; Xanthine.

Boundary reactions, cytosol, leaves the system: 4-Hydroxy-benzyl alcohol; 5'-deoxyribose; 4-hydroxy-5-methyl-3(2H)-furanone; Molybdate; Siroheme.